Path2Models BMID000000140382: beta-Alanine metabolism
Organism: Leptospira biflexa serovar Patoc (strain Patoc 1 / ATCC 23582 / Paris)
9 reactions and 9 genes.
The model assigns no subsystems; reactions are grouped by the KEGG pathway of their KEGG reaction, so a group may be only a fragment of its pathway. Arrows are two-way because the pipeline did not curate directions.

reaction | equation | compartment | EC | gene rule | PMID
MNXR337_i: 4-aminobutanal:NAD+ 1-oxidoreductase | H2O + 4-ammoniobutanal + NAD(+) ⇌ 2 H(+) + NADH(2-) + 4-aminobutanoate | intracellular | 1.2.1.-, 1.2.1.19, 1.2.1.3 | LEPBI_I2943 | -
MNXR938_i: 3-aminopropanal:NAD+ oxidoreductase | H2O + 3-ammoniopropanal + NAD(+) ⇌ 2 H(+) + NADH(2-) + beta-alanine zwitterion | intracellular | 1.2.1.-, 1.2.1.19, 1.2.1.3, 1.2.1.5, 1.2.1.8 | LEPBI_I2943 | -
MNXR32735_i: beta-alanine:2-oxoglutarate aminotransferase | 3-oxopropanoate + L-glutamate ⇌ beta-alanine zwitterion + 2-oxoglutarate | intracellular | 2.6.1.19, 2.6.1.55 | LEPBI_I2655 | -
MNXR4088_i: (R)-Pantoate:beta-alanine ligase (AMP-forming) | H(+) + diphosphate(3-) + AMP + (R)-pantothenate ⇌ beta-alanine zwitterion + ATP + (R)-pantoate | intracellular | 6.3.2.1 | LEPBI_I1824 | -
MNXR855_i: L-aspartate 1-carboxy-lyase (beta-alanine-forming) | H(+) + L-aspartate(1-) ⇌ CO(2) + beta-alanine zwitterion | intracellular | 4.1.1.11, 4.1.1.15 | LEPBI_I2296 | -
MNXR738_i: L-Alanine:3-oxopropanoate aminotransferase | 3-oxopropanoate + L-alanine zwitterion ⇌ beta-alanine zwitterion + pyruvate | intracellular | 2.6.1.18 | LEPBI_I2655 | -
MNXR4895_i: S-adenosylmethioninamine:spermidine 3-aminopropyltransferase | H(+) + 5'-S-methyl-5'-thioadenosine + spermine(4+) ⇌ spermidine(3+) + S-adenosylmethioninaminium | intracellular | 2.5.1.16, 2.5.1.22 | LEPBI_II0106 | -
MNXR55842_i: Propanoyl-CoA:(acceptor) 2,3-oxidoreductase | H(+) + propionyl-CoA(4-) + FAD ⇌ H(+) + FADH2 + acryloyl-CoA(4-) | intracellular | 1.3.8.7, 1.3.99.3 | LEPBI_I0057 or LEPBI_I2302 or LEPBI_I3333 | -
MNXR4458_i: 3-Hydroxypropionyl-CoA hydro-lyase | H2O + acryloyl-CoA(4-) ⇌ 3-hydroxypropanoyl-CoA(4-) | intracellular | 4.2.1.116, 4.2.1.17 | LEPBI_I1382 | -